AGORA2 Escherichia coli KTE131: Pentose phosphate pathway
Organism: Escherichia coli KTE131
31 reactions and 49 genes.

1. 5-dehydro-D-gluconate reductase (5DGLCNR), EC 1.1.1.69
   5-Dehydro-D-gluconate + H+ + NADPH ⇌ D-gluconate + NADP+  (cytosol)
   Genes: WIU_RS01530 or WP_000998702.1

2. Gluconate dehydratase (GLCND), EC 4.2.1.39
   D-gluconate → 2-Dehydro-3-deoxy-D-gluconate + H2O  (cytosol)
   Genes: WP_001273939.1

3. gluconokinase (GNK), EC 2.7.1.12
   ATP + D-gluconate → 6-Phospho-D-gluconate + ADP + H+  (cytosol)
   Genes: (WP_000108320.1 or WIU_RS01520 or WIU_RS05895) or (WP_000108320.1 or WIU_RS01520 or WIU_RS05895)

4. 6-phosphogluconate dehydratase (EDD), EC 4.2.1.12
   6-Phospho-D-gluconate → 2-Dehydro-3-deoxy-D-gluconate 6-phosphate + H2O  (cytosol)
   Genes: 1169385.3.1877_2.peg

5. 2-dehydro-3-deoxy-phosphogluconate aldolase (EDA), EC 4.1.2.14
   2-Dehydro-3-deoxy-D-gluconate 6-phosphate → Glyceraldehyde 3-phosphate + Pyruvate  (cytosol)

6. 2-Deoxy-D-ribose-5-phosphate acetaldehyde-lyase (DRPAr), EC 4.1.2.4
   2-deoxy-D-ribose 5-phosphate(2-) ⇌ Acetaldehyde + Glyceraldehyde 3-phosphate  (cytosol)
   Genes: WIU_RS22875

7. Transaldolase (TALA), EC 2.2.1.2
   Glyceraldehyde 3-phosphate + Sedoheptulose 7-phosphate ⇌ D-Erythrose 4-phosphate + D-Fructose 6-phosphate  (cytosol)
   Genes: 1169385.3.2594_41.peg or 1169385.3.45_41.peg

8. Sedoheptulose 1,7-bisphosphate D-glyceraldehyde-3-phosphate-lyase (FBA3), EC 4.1.2.13
   Sedoheptulose 1,7-bisphosphate ⇌ Dihydroxyacetone phosphate + D-Erythrose 4-phosphate  (cytosol)
   Genes: WIU_RS08615 or WIU_RS12550 or WP_000440772.1

9. Transketolase (TKT2), EC 2.2.1.1
   D-Erythrose 4-phosphate + D-xylulose 5-phosphate(2-) ⇌ D-Fructose 6-phosphate + Glyceraldehyde 3-phosphate  (cytosol)
   Genes: 1169385.3.2595_42.peg or 1169385.3.3046_42.peg or 1169385.3.4043_42.peg

10. D-xylulose-5-phosphate:thiamin diphosphate glycolaldehydetransferase (TDPGAT)
   H+ + Thiamine diphosphate + D-xylulose 5-phosphate(2-) ⇌ alpha,beta-Dihydroxyethyl-ThDP + Glyceraldehyde 3-phosphate  (cytosol)
   Genes: WP_000006804.1

11. Transketolase (TKT1), EC 2.2.1.1
   alpha-D-Ribose 5-phosphate + D-xylulose 5-phosphate(2-) ⇌ Glyceraldehyde 3-phosphate + Sedoheptulose 7-phosphate  (cytosol)
   Genes: 1169385.3.2595_42.peg or 1169385.3.3046_42.peg or 1169385.3.4043_42.peg

12. ATPSedoheptulose 7-phosphate 1-phosphotransferase (PFK_3), EC 2.7.1.11
   ATP + Sedoheptulose 7-phosphate → ADP + H+ + Sedoheptulose 1,7-bisphosphate  (cytosol)
   Genes: WIU_RS03385

13. Phosphogluconate Dehydrogenase (GND), EC 1.1.1.351, 1.1.1.44
   6-Phospho-D-gluconate + NADP+ → CO2 + NADPH + D-ribulose 5-phosphate(2-)  (cytosol)
   Genes: 1169385.3.2149_18.peg

14. Ribulose 5-Phosphate 3-Epimerase (RPE), EC 5.1.3.1
   D-ribulose 5-phosphate(2-) ⇌ D-xylulose 5-phosphate(2-)  (cytosol)
   Genes: WP_000816280.1 or WIU_RS06190

15. Ribose-5-Phosphate Isomerase (RPI), EC 5.3.1.6
   alpha-D-Ribose 5-phosphate ⇌ D-ribulose 5-phosphate(2-)  (cytosol)
   Genes: 1169385.3.3020_39.peg or 1169385.3.4351_40.peg

16. Deoxyribokinase (DRBK), EC 2.7.1.15
   ATP + 2-deoxy-D-ribose → 2-deoxy-D-ribose 5-phosphate(2-) + ADP + H+  (cytosol)
   Genes: WIU_RS07870 or WP_000196715.1 or WIU_RS04270 or WP_001361791.1 or WP_000350265.1 or WIU_RS04210

17. 2-Deoxy-D-Ribose 1-Phosphate 1, 5-Phosphomutase Ec:5.4.2.7 (r0570)
   2-Deoxy-D-ribose 1-phosphate ⇌ 2-deoxy-D-ribose 5-phosphate(2-)  (cytosol)
   Genes: (WIU_RS22865 or WP_000090648.1 or WP_000816460.1) or WIU_RS02125

18. glucose 6-phosphate dehydrogenase (G6PDH2)
   D-Glucose 6-phosphate + NADP+ → 6-phospho-D-glucono-1,5-lactone + H+ + NADPH  (cytosol)
   Genes: WP_000301727.1 or WIU_RS14170

19. 6-Phosphogluconolactonase (PGL), EC 3.1.1.31
   6-phospho-D-glucono-1,5-lactone + H2O → 6-Phospho-D-gluconate + H+  (cytosol)
   Genes: 1169385.3.831_32.peg

20. Glucose dehydrogenase (ubiquinone-8 as acceptor), periplasmatic (GLCDepp)
   D-glucose [periplasm] + H2O [periplasm] + Ubiquinone-8 [cytosol] → D-gluconate [periplasm] + H+ [periplasm] + Ubiquinol-8 [cytosol]

21. beta-D-Glucose:quinone 1-oxoreductase (menaquinone) (GNOXmq)
   beta D-glucose + Menaquinone 8 ⇌ Gluconolactone + Menaquinol 8  (cytosol)
   Genes: 1169385.3.172_17.peg

22. beta-D-Glucose:quinone 1-oxoreductase (ubiquinone), irreversible (GNOXuqi)
   beta D-glucose + Ubiquinone-8 → Gluconolactone + Ubiquinol-8  (cytosol)
   Genes: 1169385.3.172_17.peg

23. ATP:Sedoheptulose 1-Phosphotransferase (HMR_9800), EC 2.7.1.3
   Sedoheptulose + ATP ⇌ Sedoheptulose 1-phosphate + ADP + H+  (cytosol)
   Genes: WIU_RS03070

24. L-idonate 5-dehydrogenase (IDOND), EC 1.1.1.264
   5-Dehydro-D-gluconate + H+ + NADH ⇌ L-Idonate + NAD+  (cytosol)
   Genes: (WIU_RS01525 or WP_001197423.1) or (WIU_RS01525 or WP_001197423.1)

25. L-indonate 5-dehydrogenase (NADP) (IDOND2), EC 1.1.1.264
   5-Dehydro-D-gluconate + H+ + NADPH → L-Idonate + NADP+  (cytosol)
   Genes: (WP_001197423.1 or WIU_RS01525) or (WIU_RS01525 or WP_001197423.1)

26. Phosphopentomutase (PPM), EC 5.4.2.-, 5.4.2.2, 5.4.2.7
   alpha-D-Ribose 1-phosphate ⇌ alpha-D-Ribose 5-phosphate  (cytosol)
   Genes: (WIU_RS22865 or WP_000090648.1 or WP_000816460.1) or (WIU_RS16255 or WP_000775786.1) or WIU_RS02125

27. Phosphoribosylpyrophosphate Synthetase (PRPPS), EC 2.7.6.1
   ATP + alpha-D-Ribose 5-phosphate ⇌ AMP + H+ + 5-Phospho-alpha-D-ribose 1-diphosphate  (cytosol)
   Genes: WIU_RS16810 or WP_001298109.1

28. Ribokinase (RBK), EC 2.7.1.15
   ATP + D-ribose → ADP + H+ + alpha-D-Ribose 5-phosphate  (cytosol)
   Genes: WP_000350265.1 or WIU_RS04210 or WIU_RS07870 or WP_000196715.1 or WP_001361791.1 or WIU_RS04270

29. D-Ribulokinase (RBK_D), EC 2.7.1.47
   ATP + D-ribulose → ADP + H+ + D-ribulose 5-phosphate(2-)  (cytosol)
   Genes: (WIU_RS22470 or WP_000951858.1) or (WIU_RS12515 or WP_001195581.1)

30. L-ribulokinase (L-ribulose) (RBK_L1), EC 2.7.1.16
   ATP + L-Ribulose → ADP + H+ + L-Ribulose 5-phosphate  (cytosol)
   Genes: WIU_RS22470 or WP_000951858.1

31. Xylulokinase (XYLK), EC 2.7.1.17
   ATP + D-xylulose → ADP + H+ + D-xylulose 5-phosphate(2-)  (cytosol)
   Genes: WIU_RS05250

Genes: WIU_RS01530, WP_000998702.1, WIU_RS07870, WP_000196715.1, WIU_RS04270, WP_001361791.1, WP_000350265.1, WIU_RS04210, WIU_RS22875, 1169385.3.1877_2.peg, WIU_RS08615, WIU_RS12550, WP_000440772.1, WP_000301727.1, WIU_RS14170, WP_001273939.1, 1169385.3.2149_18.peg, WP_000108320.1, WIU_RS01520, WIU_RS05895, 1169385.3.172_17.peg, WIU_RS03070, WIU_RS01525, WP_001197423.1, WIU_RS03385, 1169385.3.831_32.peg, WIU_RS22865, WP_000090648.1, WP_000816460.1, WIU_RS16255, WP_000775786.1, WIU_RS02125, WIU_RS16810, WP_001298109.1, WIU_RS22470, WP_000951858.1, WIU_RS12515, WP_001195581.1, WP_000816280.1, WIU_RS06190, 1169385.3.3020_39.peg, 1169385.3.4351_40.peg, 1169385.3.2594_41.peg, 1169385.3.45_41.peg, WP_000006804.1, 1169385.3.2595_42.peg, 1169385.3.3046_42.peg, 1169385.3.4043_42.peg, WIU_RS05250